Cardiolipin Biosynthesis CL(16:1(9Z)/18:0/16:1(9Z)/22:5(7Z,10Z,13Z,16Z,19Z)) (SMP0077808, PW078824)

Organism: Bos taurus
Category: Metabolite Pathway / Metabolic
Propagated by homology from SMP0027610

Reactions
1. NADH + Dihydroxyacetone phosphate + Hydrogen Ion => NAD + Glycerol 3-phosphate; catalysed by Glycerol-3-phosphate dehydrogenase [NAD(+)], cytoplasmic (GPD1)
2. Palmitoleyl-CoA + Glycerol 3-phosphate => Coenzyme A + LPA(16:1(9Z)/0:0); catalysed by Dihydroxyacetone phosphate acyltransferase (GNPAT)
3. Stearoyl-CoA + LPA(16:1(9Z)/0:0) => Coenzyme A + PA(16:1(9Z)/18:0); catalysed by 1-acyl-sn-glycerol-3-phosphate acyltransferase delta (AGPAT4)
4. Transport: PA(16:1(9Z)/18:0) [Mitochondrial Outer Membrane] => PA(16:1(9Z)/18:0) [Mitochondrial Inner Membrane]
5. PA(16:1(9Z)/18:0) + Cytidine triphosphate => Pyrophosphate + CDP-DG(16:1(9Z)/18:0); catalysed by Phosphatidate cytidylyltransferase 2 (CDS2); EC 2.7.7.41
6. CDP-DG(16:1(9Z)/18:0) + Glycerol 3-phosphate => PGP(16:1(9Z)/18:0) + Cytidine monophosphate; catalysed by CDP-diacylglycerol--glycerol-3-phosphate 3-phosphatidyltransferase, mitochondrial (PGS1); EC 2.7.8.5
7. PGP(16:1(9Z)/18:0) + Water => PG(16:1(9Z)/18:0) + Phosphate; catalysed by Protein tyrosine phosphatase, mitochondrial 1 (PTPMT1)
8. PG(16:1(9Z)/18:0) + CDP-DG(16:1(9Z)/22:5(7Z,10Z,13Z,16Z,19Z)) => Cytidine monophosphate + CL(16:1(9Z)/18:0/16:1(9Z)/22:5(7Z,10Z,13Z,16Z,19Z)); catalysed by CRLS1 protein (CRLS1)

Linked pathways
Glycolysis via Dihydroxyacetone phosphate

Proteins
Glycerol-3-phosphate dehydrogenase [NAD(+)], cytoplasmic (GPD1, Q5EA88); Phosphatidate cytidylyltransferase 2 (CDS2, A0JNC1); Dihydroxyacetone phosphate acyltransferase (GNPAT, A4IF87); CDP-diacylglycerol--glycerol-3-phosphate 3-phosphatidyltransferase, mitochondrial (PGS1, Q2KJ28); CRLS1 protein (CRLS1, A5PJS7); Protein tyrosine phosphatase, mitochondrial 1 (PTPMT1, Q2NKZ7); 1-acyl-sn-glycerol-3-phosphate acyltransferase delta (AGPAT4, Q5E9R2)

Metabolites
CDP-DG(16:1(9Z)/18:0); CDP-DG(16:1(9Z)/22:5(7Z,10Z,13Z,16Z,19Z)); CL(16:1(9Z)/18:0/16:1(9Z)/22:5(7Z,10Z,13Z,16Z,19Z)); Coenzyme A; Cytidine monophosphate; Cytidine triphosphate; Dihydroxyacetone phosphate; Glycerol 3-phosphate; Hydrogen Ion; LPA(16:1(9Z)/0:0); NAD; NADH; PA(16:1(9Z)/18:0); PG(16:1(9Z)/18:0); PGP(16:1(9Z)/18:0); Palmitoleyl-CoA; Phosphate; Pyrophosphate; Stearoyl-CoA; Water

Description
Cardiolipin (CL) is an important component of the inner mitochondrial membrane where it constitutes about 20% of the total lipid composition. It is essential for the optimal function of numerous enzymes that are involved in mitochondrial energy metabolism. (Wikipedia) Cardiolipin biosynthesis occurs mainly in the mitochondria, but there also exists an alternative synthesis route for CDP-diacylglycerol that takes place in the endoplasmic reticulum. This second route may supplement this pathway. All membrane-localized enzymes are coloured dark green in the image. First, dihydroxyacetone phosphate (or glycerone phosphate) from glycolysis is used by the cytosolic enzyme glycerol-3-phosphate dehydrogenase [NAD(+)] to synthesize sn-glycerol 3-phosphate. Second, the mitochondrial outer membrane enzyme glycerol-3-phosphate acyltransferase esterifies an acyl-group to the sn-1 position of sn-glycerol 3-phosphate to form 1-acyl-sn-glycerol 3-phosphate (lysophosphatidic acid or LPA). Third, the enzyme 1-acyl-sn-glycerol-3-phosphate acyltransferase converts LPA into phosphatidic acid (PA or 1,2-diacyl-sn-glycerol 3-phosphate) by esterifying an acyl-group to the sn-2 position of the glycerol backbone. PA is then transferred to the inner mitochondrial membrane to continue cardiolipin synthesis. Fourth, magnesium-dependent phosphatidate cytidylyltransferase catalyzes the conversion of PA into CDP-diacylglycerol. Fifth, CDP-diacylglycerol--glycerol-3-phosphate 3-phosphatidyltransferase synthesizes phosphatidylglycerophosphate (PGP). Sixth, phosphatidylglycerophosphatase and protein-tyrosine phosphatase dephosphorylates PGP to form phosphatidylglycerol (PG). Last, cardiolipin synthase catalyzes the synthesis of cardiolipin by transferring a phosphatidyl group from a second CDP-diacylglycerol to PG. It requires a divalent metal cation cofactor.

References
PMID 22409430, PMID 16305752, PMID 19393038